Starch and sucrose metabolism in Streptococcus pneumoniae SPN032672
Subsystem of AGORA2 Streptococcus pneumoniae SPN032672, a genome-scale metabolic model of Streptococcus pneumoniae SPN032672, version 2.01. It holds 20 reactions and 9 genes.

1. Amylomaltase (maltotriose), EC 2.4.1.25
   Maltose + maltotriose -> D-glucose + Maltotetraose  (cytosol)
   Genes: SPN032672_RS05185

2. beta-glucosidase (methyl-alpha-D-glucoside), EC 3.2.1.21
   H2O + alpha-Methyl-D-glucoside <-> D-glucose + methanol  (cytosol)
   Genes: SPN032672_RS05690 or SPN032672_RS07600

3. beta-glucosidase, EC 3.2.1.21
   H2O + beta-Methylglucoside <-> D-glucose + methanol  (cytosol)
   Genes: SPN032672_RS05690 or SPN032672_RS07600

4. Amylomaltase (maltotetraose), EC 2.4.1.25
   Maltose + Maltotetraose -> D-glucose + maltopentaose  (cytosol)
   Genes: SPN032672_RS05185

5. Amylomaltase (maltopentaose), EC 2.4.1.25
   Maltose + maltopentaose -> D-glucose + Maltohexaose  (cytosol)
   Genes: SPN032672_RS05185

6. Amylomaltase (maltohexaose), EC 2.4.1.25
   Maltose + Maltohexaose -> D-glucose + maltoheptaose  (cytosol)
   Genes: SPN032672_RS05185

7. Maltodextrin phosphorylase (maltoheptaose), EC 2.4.1.1
   maltoheptaose + phosphate <-> D-Glucose 1-phosphate + Maltohexaose  (cytosol)
   Genes: SPN032672_RS05190

8. Maltodextrin phosphorylase (maltopentaose), EC 2.4.1.1
   maltopentaose + phosphate <-> D-Glucose 1-phosphate + Maltotetraose  (cytosol)
   Genes: SPN032672_RS05190

9. Maltodextrin phosphorylase (maltohexaose), EC 2.4.1.1
   Maltohexaose + phosphate <-> D-Glucose 1-phosphate + maltopentaose  (cytosol)
   Genes: SPN032672_RS05190

10. Alpha-Amylase, Extracellular (Glygn2 -> Glygn4)
   glycogen, structure 2 (glycogenin-1,6-{7[1,4-Glc], 4[1,4-Glc]}) + 8 H2O -> 8 D-glucose + glycogen, structure 4 (glycogenin-1,6-{2[1,4-Glc], [1,4-Glc]})  (extracellular space)

11. Oligo-1, 6-Glucosidase (Glygn4 -> Glygn5), Extracellular
   glycogen, structure 4 (glycogenin-1,6-{2[1,4-Glc], [1,4-Glc]}) + H2O -> D-glucose + glycogen, structure 5 (glycogenin-2[1,4-Glc])  (extracellular space)

12. Glucoamylase, Extracellular (Glygn5 -> Malt)
   glycogen, structure 5 (glycogenin-2[1,4-Glc]) + H2O -> Tyr-194 of apo-glycogenin protein (primer for glycogen synthesis) + Maltose  (extracellular space)

13. 1,4-beta-D-Glucan glucohydrolase, EC 3.2.1.21
   cellobiose + H2O -> 2 D-glucose  (cytosol)
   Genes: SPN032672_RS05690 or SPN032672_RS07600

14. beta-fructofuranosidase, EC 3.2.1.26
   H2O + Sucrose 6-phosphate -> D-Fructose + D-Glucose 6-phosphate  (cytosol)

15. glycogen synthase (ADPGlc), EC 2.4.1.21
   ADP alpha-D-glucoside(2-) -> ADP + Glycogen + H+  (cytosol)
   Genes: SPN032672_RS00510

16. glycogen phosphorylase
   Glycogen + phosphate -> D-Glucose 1-phosphate  (cytosol)
   Genes: SPN032672_RS05190

17. Alpha-Glucosidase, EC 3.2.1.20
   H2O + Maltose -> 2 D-glucose  (cytosol)
   Genes: SPN032672_RS07805

18. maltose-6-phosphate hydrolase, EC 3.2.1.122
   H2O + Maltose 6-phosphate -> D-Glucose 6-phosphate + D-glucose  (cytosol)

19. maltose O-acetyltransferase, EC 2.3.1.79
   Acetyl-CoA + Maltose <-> Acetyl-maltose + CoA  (cytosol)
   Genes: SPN032672_RS03575 or SPN032672_RS08065

20. trehalose-6-phosphate hydrolase, EC 3.2.1.93
   H2O + alpha,alpha-Trehalose 6-phosphate -> D-Glucose 6-phosphate + D-glucose  (cytosol)
   Genes: SPN032672_RS04185

Genes: SPN032672_RS05185, SPN032672_RS05690, SPN032672_RS07600, SPN032672_RS05190, SPN032672_RS00510, SPN032672_RS07805, SPN032672_RS03575, SPN032672_RS08065, SPN032672_RS04185